KBase model GCF_000184345.1: Citrate cycle (TCA cycle)
Organism: Winmispira thermophila DSM 6578
6 reactions and 4 genes.
The model file names no subsystems; reactions are grouped by the subsystem or pathway that their identifiers have in BiGG, VMH, KEGG or MetaCyc, so a group may be only a fragment of its pathway.

1. (S)-malate hydro-lyase (fumarate-forming) (rxn00799_c0), EC 4.2.1.2
   L-Malate ⇌ H2O + Fumarate  (cytosol)
   Genes: SPITH_RS10715

2. Isocitrate:NADP+ oxidoreductase (decarboxylating) (rxn01387_c0), EC 1.1.1.42
   NADP + Isocitrate ⇌ NADPH + H+ + Oxalosuccinate  (cytosol)
   Genes: SPITH_RS09625

3. oxalosuccinate carboxy-lyase (2-oxoglutarate-forming) (rxn00199_c0), EC 1.1.1.42, 4.1.1.-
   H+ + Oxalosuccinate → CO2 + 2-Oxoglutarate  (cytosol)
   Genes: SPITH_RS09625

4. isocitrate hydro-lyase (cis-aconitate-forming) (rxn01388_c0), EC 4.2.1.3
   Isocitrate ⇌ H2O + cis-Aconitate  (cytosol)
   Genes: SPITH_RS10785

5. citrate hydro-lyase (cis-aconitate-forming) (rxn00974_c0), EC 4.2.1.3, 4.2.1.4
   Citrate ⇌ H2O + cis-Aconitate  (cytosol)
   Genes: SPITH_RS10785

6. acetyl-CoA:oxaloacetate C-acetyltransferase (thioester-hydrolysing) (rxn00256_c0), EC 2.3.3.1, 2.3.3.16, 2.3.3.3
   H2O + Acetyl-CoA + Oxaloacetate → CoA + H+ + Citrate  (cytosol)
   Genes: SPITH_RS06080